Enterobacter_aerogenes_KCTC_2190_SEED_model (auz107/DS_Lab): Phenylalanine metabolism
Organism: Klebsiella aerogenes KCTC 2190
6 reactions and 11 genes.
The model file names no subsystems; reactions are grouped by the subsystem or pathway that their identifiers have in BiGG, VMH, KEGG or MetaCyc, so a group may be only a fragment of its pathway.

reaction | equation | compartment | EC | gene rule | PMID
(S)-3-hydroxyacyl-CoA:NAD+ oxidoreductase | NAD + (3S)-3-Hydroxyadipyl-CoA <=> H+ + NADH + 3-Oxoadipyl-CoA | cytosol_0 | 1.1.1.35 | unknown gene and (kb|g.55.peg.977 or kb|g.55.peg.2549 or kb|g.55.peg.4641) | -
acetaldehyde:NAD+ oxidoreductase (CoA-acetylating) | NAD + CoA + Acetaldehyde <=> H+ + NADH + Acetyl-CoA | cytosol_0 | 1.2.1.10 | kb|g.55.peg.2537 or kb|g.55.peg.1567 | -
Phenylacetaldehyde:NAD+ oxidoreductase | alpha-Tolualdehyde + H2O + NAD <=> H+ + NADH + PACT | cytosol_0 | 1.2.1.39 | kb|g.55.peg.3186 | -
Phenylacetate:CoA ligase | ATP + PACT + CoA => Phenylacetyl-CoA + AMP + PPi | cytosol_0 | 6.2.1.30 | kb|g.55.peg.3953 | -
L-Phenylalanine:2-oxoglutarate aminotransferase | L-Phenylalanine + 2-Oxoglutarate <=> Phenylpyruvate + L-Glutamate | cytosol_0 | 2.6.1.58 | kb|g.55.peg.503 or (kb|g.55.peg.4794 and unknown gene) | -
Phenylpyruvate:oxygen oxidoreductase (hydroxylating,decarboxylating) | Phenylpyruvate + O2 => 2-Hydroxyphenylacetate + CO2 | cytosol_0 | 1.13.11.27 | kb|g.55.peg.2781 or kb|g.55.peg.2793 | -

Genes: kb|g.55.peg.3953, kb|g.55.peg.2781, kb|g.55.peg.2793, kb|g.55.peg.977, kb|g.55.peg.2549, kb|g.55.peg.4641, kb|g.55.peg.2537, kb|g.55.peg.1567, kb|g.55.peg.3186, kb|g.55.peg.503, kb|g.55.peg.4794